Organism: Raoultella planticola
Category: Metabolic
Propagated by homology from PW001871

Reactions among these elements:
1. CDP-DG(14:0/16:1(9Z)) + Glycerol 3-phosphate => PGP(14:0/16:1(9Z)) + Hydrogen Ion + Cytidine monophosphate; enzyme: CDP-diacylglycerol--glycerol-3-phosphate 3-phosphatidyltransferase
2. PG(14:0/16:1(9Z)) + PG(14:0/16:0) => Glycerol + CL(14:0/16:0/14:0/16:1(9Z)); enzyme: cardiolipin synthase
3. PA(14:0/16:0) + Hydrogen Ion + Cytidine triphosphate => Pyrophosphate + CDP-DG(14:0/16:0); enzyme: Phosphatidate cytidylyltransferase

Proteins:
L-gulonate 3-dehydrogenase; 1-acyl-sn-glycerol-3-phosphate acyltransferase; Phosphatidate cytidylyltransferase; Cardiolipin synthase B; CDP-diacylglycerol--glycerol-3-phosphate 3-phosphatidyltransferase; Phosphatidylglycerophosphatase A; Cardiolipin synthase A; Cardiolipin synthase; Pyruvate dehydrogenase

Genes in the diagram:
pKpNDM1_00225, plsC, ybhO, uca, pgsA, pgpB, pgpA, cls

Metabolites:
acyl-[acp] ; a holo-[acyl-carrier protein]; Carbon dioxide; CDP-DG(14:0/16:0); CDP-DG(14:0/16:1(9Z)); CL(14:0/16:0/14:0/16:1(9Z)); Coenzyme A; Cytidine monophosphate; Cytidine triphosphate; Dihydroxyacetone phosphate; diphosphate; Ethanolamine; Glycerol; Glycerol 3-phosphate; Hydrogen Ion; L-Serine; LysoPA(14:0/0:0); NADP; NADPH; PA(14:0/16:0); PE(14:0/16:0); PG(14:0/16:0); PG(14:0/16:1(9Z)); PGP(14:0/16:1(9Z)); Phosphate; PS(14:0/16:0); Pyrophosphate; Tetradecanoyl-CoA ; Water

Description:
Phospholipids are membrane components in E. coli. The major phospholipids of E. coli are phosphatidylethanolamine, phosphatidylglycerol, and cardiolipin. All phospholipids contain sn-glycerol-3-phosphate esterified with fatty acids at the sn-1 and sn-2 positions. The reaction starts from a glycerone phosphate (dihydroxyacetone phosphate) produced in glycolysis. The glycerone phosphate is transformed into an sn-glycerol 3-phosphate (glycerol 3 phosphate) by NADPH-driven glycerol-3-phosphate dehydrogenase. sn-Glycerol 3-phosphate is transformed to a 1-acyl-sn-glycerol 3-phosphate (lysophosphatidic acid). This can be achieved by an sn-glycerol-3-phosphate acyltransferase that interacts either with a long-chain acyl-CoA or with an acyl-[acp]. The 1-acyl-sn-glycerol 3-phosphate is transformed into a 1,2-diacyl-sn-glycerol 3-phosphate (phosphatidic acid) through a 1-acylglycerol-3-phosphate O-acyltransferase. This compound is then converted into a CPD-diacylglycerol through a CTP phosphatidate cytididyltransferase. CPD-diacylglycerol can be transformed either into an L-1-phosphatidylserine or an L-1-phosphatidylglycerol-phosphate through a phosphatidylserine synthase or a phosphatidylglycerophosphate synthase, respectively. The L-1-phosphatidylserine transforms into L-1-phosphatidylethanolamine through a phosphatidylserine decarboxylase. On the other hand, L-1-phosphatidylglycerol-phosphate gets transformed into an L-1-phosphatidyl-glycerol through a phosphatidylglycerophosphatase. These 2 products combine to produce a cardiolipin and an ethanolamine. The L-1 phosphatidyl-glycerol can also interact with cardiolipin synthase resulting in a glycerol and a cardiolipin.

Pathway: Phospholipid Biosynthesis CL(14:0/16:0/14:0/16:1(9Z)) (PW650318)